One subsystem of Escherichia_29 (cgj-tang/MAMBO_MCMC_run), a genome-scale metabolic model of Escherichia coli MS 115-1: 7 reactions and 5 genes.
The model file names no subsystems; reactions are grouped by the subsystem or pathway that their identifiers have in BiGG, VMH, KEGG or MetaCyc, so a group may be only a fragment of its pathway.

1. UDP N acetylmuramoyl L alanyl D glutamate L lysine gamma ligase ADP forming, EC 6.3.2.7
   ATP + L-Lysine + UDP-N-acetylmuramoyl-L-alanyl-D-glutamate <=> ADP + Phosphate + H+ + UDP-N-acetylmuramoyl-L-alanyl-D-glutamyl-L-lysine  (cytosol_0)
   Genes: fig|749537.3.peg.4627

2. Undecaprenyl-diphosphate phosphohydrolase, EC 3.6.1.27
   H2O + Bactoprenyl diphosphate => Phosphate + 2 H+ + Undecaprenylphosphate  (cytosol_0)
   Genes: fig|749537.3.peg.1176

3. UDPMurAcoyl L Ala D gamma Glu L Lys D Ala D Ala undecaprenyl phosphate phospho N acetylmuramoyl pentapeptide transferase, EC 2.7.8.13
   Undecaprenylphosphate + UDPMurAc(oyl-L-Ala-D-gamma-Glu-L-Lys-D-Ala-D-Ala) <=> UMP + MurAc(oyl-L-Ala-D-gamma-Glu-L-Lys-D-Ala-D-Ala)-diphospho- undecaprenol  (cytosol_0)
   Genes: fig|749537.3.peg.3187

4. UDP N acetylmuramoyl L alanyl gamma D glutamyl meso 2 6 diaminopimeloyl D alanyl D alanine undecaprenyl phosphate phospho N acetylmuramoyl pentapeptide transferase, EC 2.7.8.13
   Undecaprenylphosphate + UDP-N-acetylmuramoyl-L-alanyl-D-glutamyl-6-carboxy-L-lysyl-D-alanyl- D-alanine <=> UMP + Undecaprenyl-diphospho-N-acetylmuramoyl-L-alanyl-D-glutamyl-meso-2-6-diaminopimeloyl-D-alanyl-D-alanine  (cytosol_0)
   Genes: fig|749537.3.peg.3187

5. UDP N acetyl D glucosamine undecaprenyl diphospho N acetylmuramoyl L alanyl gamma D glutamyl meso 2 6 diaminopimeloyl D alanyl D alanine 4 beta N acetylglucosaminlytransferase, EC 2.4.1.227
   UDP-N-acetylglucosamine + Undecaprenyl-diphospho-N-acetylmuramoyl-L-alanyl-D-glutamyl-meso-2-6-diaminopimeloyl-D-alanyl-D-alanine <=> UDP + Undecaprenyl-diphospho-N-acetylmuramoyl--N-acetylglucosamine-L-ala-D-glu-meso-2-6-diaminopimeloyl-D-ala-D-ala  (cytosol_0)
   Genes: fig|749537.3.peg.3190

6. UDP N acetyl D glucosamine N acetyl alpha D muramyloyl L Ala gamma D Glu L Lys D Ala D Ala diphosphoundecaprenol 4 beta N acetylglucosaminlytransferase, EC 2.4.1.227
   UDP-N-acetylglucosamine + MurAc(oyl-L-Ala-D-gamma-Glu-L-Lys-D-Ala-D-Ala)-diphospho- undecaprenol <=> UDP + Undecaprenyl-diphospho-N-acetylmuramoyl-(N-acetylglucosamine)-L-alanyl-gamma-D-glutamyl-L-lysyl-D-alanyl-D-alanine  (cytosol_0)
   Genes: fig|749537.3.peg.3190

7. Undecaprenyl diphospho N acetylmuramoyl N acetylglucosamine L alanyl gamma D glutamyl L lysyl D alanyl D alanine ammonia ligase ADP forming, EC 6.3.5.-
   ATP + NH3 + Undecaprenyl-diphospho-N-acetylmuramoyl-(N-acetylglucosamine)-L-alanyl-gamma-D-glutamyl-L-lysyl-D-alanyl-D-alanine => ADP + Phosphate + H+ + Undecaprenyl-diphospho-N-acetylmuramoyl-(N-acetylglucosamine)-L-alanyl-D-isoglutaminyl-L-lysyl-D-alanyl-D-alanine  (cytosol_0)
   Genes: fig|749537.3.peg.2671

Genes: fig|749537.3.peg.3190, fig|749537.3.peg.3187, fig|749537.3.peg.4627, fig|749537.3.peg.2671, fig|749537.3.peg.1176

Subsystem: Peptidoglycan biosynthesis